Transport, extracellular in an organism or community that the file does not name
Subsystem of SRR9220528.asm1 (Gibbons-Lab/2021_microbiome_course_data), a genome-scale metabolic model of an organism or community that the file does not name. It holds 51 reactions and 51 genes.
The model file names no subsystems; reactions are grouped by the subsystem or pathway that their identifiers have in BiGG, VMH, KEGG or MetaCyc, so a group may be only a fragment of its pathway.

- L Arabinitol [extracellular space] ⇌ L Arabinitol [cytosol]. L arabinitol transport via passive diffusion, no gene assigned. MetaNetX MNXR95190.
- 4-Aminobutanoate [extracellular space] + H+ [extracellular space] → 4-Aminobutanoate [cytosol] + H+ [cytosol]. 4 aminobutyrate reversible transport in via proton symport, encoded by k141_11_283. Rhea 28915, 28916; MetaNetX MNXR94994.
- Acetaldehyde [extracellular space] ⇌ Acetaldehyde [cytosol]. Acetaldehyde reversible transport, spontaneous (no gene). MetaNetX MNXR95212.
- N-Acetyl-D-mannosamine [extracellular space] + Phosphoenolpyruvate [cytosol] → N-Acetyl-D-mannosamine 6-phosphate [cytosol] + Pyruvate [cytosol]. N-acetyl-D-mannosamine transport via PTS, encoded by k141_54_123 or (k141_8_51 and k141_8_52). MetaNetX MNXR95275.
- N-Acetylneuraminate [extracellular space] + H+ [extracellular space] → N-Acetylneuraminate [cytosol] + H+ [cytosol]. N-acetylneuraminate proton symport, encoded by k141_11_49. Rhea 28987, 28988; MetaNetX MNXR95291.
- L-Alanine [extracellular space] + H+ [extracellular space] → L-Alanine [cytosol] + H+ [cytosol]. L alanine reversible transport via proton symport, encoded by k141_54_18. Rhea 29443, 29444; MetaNetX MNXR95704.
- L-Alanine [extracellular space] + Sodium [extracellular space] → L-Alanine [cytosol] + Sodium [cytosol]. Alanine-Sodium symporter, encoded by k141_34_49 or k141_54_18. Rhea 29283, 29284; MetaNetX MNXR95692.
- L-Arginine [extracellular space] + H+ [extracellular space] → L-Arginine [cytosol] + H+ [cytosol]. L arganine reversible transport via proton symport, encoded by k141_34_49. MetaNetX MNXR95953.
- L-Arginine [extracellular space] ⇌ L-Arginine [cytosol]. ARGtiDF, encoded by k141_34_49. Rhea 32143, 32144; MetaNetX MNXR95951.
- D-Aspartate [cytosol] ⇌ D-Aspartate [extracellular space]. D-aspartate transport, extracellular, no gene assigned. MetaNetX MNXR96081.
- Biotin [extracellular space] + H+ [extracellular space] → Biotin [cytosol] + H+ [cytosol]. Biotin uptake, encoded by k141_54_37. MetaNetX MNXR96334.
- ATP [cytosol] + 2 Calcium [cytosol] + H2O [cytosol] → ADP [cytosol] + 2 Calcium [extracellular space] + H+ [extracellular space] + Phosphate [cytosol]. CAATPS, encoded by k141_43_63. MetaNetX MNXR96438.
- Citrate [extracellular space] + H+ [extracellular space] → Citrate [cytosol] + H+ [cytosol]. Citrate reversible transport via symport, encoded by k141_3_58. Rhea 32123, 32124; MetaNetX MNXR96746.
- Citrate [extracellular space] + Sodium [extracellular space] → Citrate [cytosol] + Sodium [cytosol]. Citrate transport via sodium symport, encoded by k141_3_58. MetaNetX MNXR96748.
- CO2 [extracellular space] ⇌ CO2 [cytosol]. CO2 transporter via diffusion, spontaneous (no gene). MetaNetX MNXR96810.
- L-Cysteine [extracellular space] + H+ [extracellular space] → L-Cysteine [cytosol] + H+ [cytosol]. L cysteine reversible transport via proton symport, encoded by k141_11_69. MetaNetX MNXR97027.
- Cytidine [extracellular space] + Sodium [extracellular space] → Cytidine [cytosol] + Sodium [cytosol]. Cytidine transport in via sodium symport, encoded by k141_61_27. MetaNetX MNXR97045.
- Deoxyadenosine [extracellular space] + H+ [extracellular space] → Deoxyadenosine [cytosol] + H+ [cytosol]. Deoxyadenosine transport in via proton symport, encoded by k141_61_27. Rhea 29979, 29980; MetaNetX MNXR97080.
- Deoxycytidine [extracellular space] + H+ [extracellular space] → Deoxycytidine [cytosol] + H+ [cytosol]. Deoxycytidine transport in via proton symport, encoded by k141_61_27. Rhea 29975, 29976; MetaNetX MNXR97209.
- Deoxyguanosine [extracellular space] + H+ [extracellular space] → Deoxyguanosine [cytosol] + H+ [cytosol]. Deoxyguanosine transport in via proton symport, encoded by k141_61_27. MetaNetX MNXR97325.
- Deoxyinosine [extracellular space] + H+ [extracellular space] → Deoxyinosine [cytosol] + H+ [cytosol]. Deoxyinosine transport in via proton symport, encoded by k141_61_27. Rhea 29971, 29972; MetaNetX MNXR97465.
- ATP [cytosol] + Deoxyribose [extracellular space] + H2O [cytosol] → ADP [cytosol] + Deoxyribose [cytosol] + H+ [cytosol] + Phosphate [cytosol]. Deoxyribose transport via ABC system, encoded by k141_11_162 or (k141_11_162 and k141_54_137). MetaNetX MNXR97782.
- Deoxyuridine [extracellular space] + H+ [extracellular space] → Deoxyuridine [cytosol] + H+ [cytosol]. Deoxyuridine transport in via proton symport, encoded by k141_61_27. Rhea 29967, 29968; MetaNetX MNXR97820.
- Fe2+ [extracellular space] → Fe2+ [cytosol]. Iron  II  transport, encoded by k141_11_117 or k141_11_118 or k141_16_45 or k141_17_95 or k141_55_22 or k141_61_105. Rhea 28486, 28487; MetaNetX MNXR99505.
- N-Formimidoyl-L-glutamate [cytosol] ⇌ N-Formimidoyl-L-glutamate [extracellular space]. Transport of N-Formimidoyl-L-Glutamate, no gene assigned.
- Formate [cytosol] → Formate [extracellular space]. Formate transport via diffusion, encoded by k141_11_248. Rhea 29679, 29680; MetaNetX MNXR99620.
- D-Fructose [extracellular space] + Phosphoenolpyruvate [cytosol] → D-Fructose 6-phosphate [cytosol] + Pyruvate [cytosol]. Fructose transport via PEP:Pyr PTS (f6p generating), encoded by k141_11_22 or (k141_11_102 and k141_3_19) or (k141_11_22 and k141_16_29) or (k141_0_257 and k141_0_258 and k141_0_259) or (k141_0_257 and k141_0_258 and k141_11_225) or (k141_0_257 and k141_0_258 and k141_16_28) or (k141_0_258 and k141_16_29 and k141_16_31). MetaNetX MNXR99662.
- D-Glyceraldehyde [extracellular space] ⇌ D-Glyceraldehyde [cytosol]. Glyceraldehyde facilitated diffusion, encoded by k141_17_84. MetaNetX MNXR100311.
- Glycerol [cytosol] ⇌ Glycerol [extracellular space]. Glycerol transport via channel, encoded by k141_17_84 or k141_54_45. Rhea 29675, 29676; MetaNetX MNXR100343.
- Glycine [extracellular space] + H+ [extracellular space] → Glycine [cytosol] + H+ [cytosol]. Glycine reversible transport via proton symport, encoded by k141_34_71 or k141_54_18. Rhea 28899, 28900; MetaNetX MNXR100368.
- Guanine [extracellular space] + H+ [extracellular space] → Guanine [cytosol] + H+ [cytosol]. Guanine reversible transport via proton symport, encoded by k141_17_67 or k141_8_12. MetaNetX MNXR100466.
- H2O [extracellular space] ⇌ H2O [cytosol]. H2O transport via diffusion, encoded by k141_17_84 (can also be spontaneous). Rhea 29667, 29668; MetaNetX MNXR98641.
- H+ [extracellular space] + Hypoxanthine [extracellular space] → H+ [cytosol] + Hypoxanthine [cytosol]. Hypoxanthine reversible transport via proton symport, encoded by k141_17_67 or k141_8_12. MetaNetX MNXR100748.
- H+ [extracellular space] + Potassium [extracellular space] → H+ [cytosol] + Potassium [cytosol]. Potassium reversible transport  via proton symport, encoded by k141_3_91 or (k141_11_179 and k141_16_115) or (k141_16_115 and k141_3_91). Rhea 28490, 28491; MetaNetX MNXR100951.
- L-Lysine [extracellular space] ⇌ L-Lysine [cytosol]. LYStiDF, encoded by k141_34_49. MetaNetX MNXR101269.
- H+ [extracellular space] + Maltose [extracellular space] → H+ [cytosol] + Maltose [cytosol]. Maltose transport in via proton symport, encoded by k141_11_49. MetaNetX MNXR101365.
- H+ [extracellular space] + D-Mannose [extracellular space] → H+ [cytosol] + D-Mannose [cytosol]. D mannose transport in via proton symport, encoded by k141_11_49. MetaNetX MNXR101403.
- H+ [extracellular space] + Sodium [cytosol] → H+ [cytosol] + Sodium [extracellular space]. Sodium proton antiporter  HNA is 11, encoded by k141_0_214 or k141_11_281 or k141_43_100 or k141_7_7. Rhea 29419, 29420; MetaNetX MNXR101803.
- Ammonium [extracellular space] ⇌ Ammonium [cytosol]. Ammonia reversible transport, encoded by k141_11_286 or k141_17_84. Rhea 28747, 28748; MetaNetX MNXR101950.
- NMN [extracellular space] → NMN [cytosol]. NMN permease, no gene assigned. Rhea 28482, 28483; MetaNetX MNXR101972.
- H+ [extracellular space] + L-Proline [extracellular space] → H+ [cytosol] + L-Proline [cytosol]. L proline reversible transport via proton symport, encoded by k141_17_127 or k141_54_18. Rhea 28963, 28964; MetaNetX MNXR103211.
- H+ [extracellular space] + Spermidine [cytosol] → H+ [cytosol] + Spermidine [extracellular space]. Spermidine transport in via proton antiport, encoded by k141_0_12. Rhea 28735, 28736; MetaNetX MNXR104497.
- H+ [extracellular space] + Succinate [extracellular space] → H+ [cytosol] + Succinate [cytosol]. Succinate transport via proton symport, encoded by k141_11_69. MetaNetX MNXR104622.
- H+ [extracellular space] + Sucrose [extracellular space] → H+ [cytosol] + Sucrose [cytosol]. Sucrose transport in via proton symport, encoded by k141_11_49. MetaNetX MNXR104640.
- Sodium [extracellular space] + Thymidine [extracellular space] → Sodium [cytosol] + Thymidine [cytosol]. Thymidine transport in via sodium symport, encoded by k141_61_27. MetaNetX MNXR104819.
- Uracil [extracellular space] ⇌ Uracil [cytosol]. Uracil transport via facilated diffusion, encoded by k141_61_91. Rhea 27318, 27319; MetaNetX MNXR105147.
- Urea [extracellular space] ⇌ Urea [cytosol]. Urea transport via facilitate diffusion, encoded by k141_17_84. Rhea 32799, 32800; MetaNetX MNXR105156.
- H+ [extracellular space] + Uridine [extracellular space] → H+ [cytosol] + Uridine [cytosol]. Uridine transport in via proton symport, encoded by k141_61_27. Rhea 29951, 29952; MetaNetX MNXR105166.
- D-Xylose [extracellular space] ⇌ D-Xylose [cytosol]. D xylose reversible transport, encoded by k141_34_79 or (k141_11_111 and k141_11_112 and k141_11_225 and k141_16_29). MetaNetX MNXR105270.
- Ornithine [extracellular space] ⇌ Ornithine [cytosol]. Ornithine transport via diffusion, encoded by k141_34_49. MetaNetX MNXR102223.
- Ornithine [cytosol] + Putrescine [extracellular space] ⇌ Ornithine [extracellular space] + Putrescine [cytosol]. Putrescine/ornithine antiporter, encoded by k141_61_112. Rhea 28827, 28828; MetaNetX MNXR103336.